A KEGG organism pathway
Organism: Paenibacillus sp. PK1-4R
Projected from a reference pathway through KEGG orthologs, so not all of it need apply to this organism.
Only part of this genome's gene assignments is listed here.

Reactions:
Sarcosine => Glycine. Sarcosine + H2O + Oxygen <=> Glycine + Formaldehyde + Hydrogen peroxide (R00610, EC 1.5.3.1). Catalysed by sarcosine oxidase: solA (QNO02_22515).
L-Serine => Pyruvate. L-Serine <=> Pyruvate + Ammonia (R00220, EC 4.3.1.19). Catalysed by threonine dehydratase: ilvA (QNO02_03770).
[Protein]-S8-aminomethyldihydrolipoyllysine + Tetrahydrofolate <=> Dihydrolipoylprotein + 5,10-Methylenetetrahydrofolate + Ammonia (R04125, EC 2.1.2.10). Catalysed by glycine cleavage system T protein (aminomethyltransferase): gcvT (QNO02_23275).
L-Threonine => 2-Oxobutanoate. L-Threonine <=> 2-Oxobutanoate + Ammonia (R00996, EC 4.3.1.19). Catalysed by threonine dehydratase: ilvA.

Name of this pathway: Glycine, serine and threonine metabolism - Paenibacillus sp. PK1-4R
KEGG pathway papk00260
Class: Metabolism > Amino acid metabolism

Serine is derived from 3-phospho-D-glycerate, an intermediate of glycolysis, and glycine is derived from serine. Threonine is an essential amino acid, which animals cannot synthesize. In bacteria and plants, threonine is derived from aspartate.
